# Pantothenate and CoA biosynthesis - Salmonella enterica subsp. enterica serovar Pullorum
KEGG pathway seep00770
Organism: Salmonella enterica subsp. enterica serovar Pullorum (Prokaryotes > Bacteria > Enterobacteria > Salmonella)
Projected from a reference pathway through KEGG orthologs, so not all of it need apply to this organism.
Class: Metabolism > Metabolism of cofactors and vitamins

Pantothenate biosynthesis, valine/L-aspartate => pantothenate (module M00119, complete in this genome)
1) L-Valine <=> 3-Methyl-2-oxobutanoic acid. L-Valine + 2-Oxoglutarate <=> 3-Methyl-2-oxobutanoic acid + L-Glutamate (R01214, EC 2.6.1.42). Catalysed by branched-chain amino acid aminotransferase: I137_16890.
2) 3-Methyl-2-oxobutanoic acid => 2-Dehydropantoate. 5,10-Methylenetetrahydrofolate + 3-Methyl-2-oxobutanoic acid + H2O <=> Tetrahydrofolate + 2-Dehydropantoate (R01226, EC 2.1.2.11). Catalysed by 3-methyl-2-oxobutanoate hydroxymethyltransferase: panB (I137_00890).
3) 2-Dehydropantoate <=> (R)-Pantoate. (R)-Pantoate + NADP+ <=> 2-Dehydropantoate + NADPH + H+ (R02472, EC 1.1.1.169). Catalysed by 2-dehydropantoate 2-reductase: I137_01380, I137_11530.
4) New starting compound: L-Aspartate => beta-Alanine. L-Aspartate <=> beta-Alanine + CO2 (R00489, EC 4.1.1.11). Catalysed by aspartate 1-decarboxylase: I137_00880.
5) (R)-Pantoate + beta-Alanine => Pantothenate. ATP + (R)-Pantoate + beta-Alanine <=> AMP + Diphosphate + Pantothenate (R02473, EC 6.3.2.1). Catalysed by pantoate--beta-alanine ligase: panC (I137_00885).

Coenzyme A biosynthesis, pantothenate => CoA (module M00120, complete in this genome)
1) Pantothenate => D-4'-Phosphopantothenate. ATP + Pantothenate <=> ADP + D-4'-Phosphopantothenate (R03018, EC 2.7.1.33). Catalysed by type I pantothenate kinase: I137_16455.
2) D-4'-Phosphopantothenate => (R)-4'-Phosphopantothenoyl-L-cysteine. CTP + D-4'-Phosphopantothenate + L-Cysteine <=> CMP + Diphosphate + (R)-4'-Phosphopantothenoyl-L-cysteine (R04231, EC 6.3.2.5). Catalysed by phosphopantothenoylcysteine decarboxylase / phosphopantothenate---cysteine ligase: I137_18390.
3) (R)-4'-Phosphopantothenoyl-L-cysteine => Pantetheine 4'-phosphate. (R)-4'-Phosphopantothenoyl-L-cysteine <=> Pantetheine 4'-phosphate + CO2 (R03269, EC 4.1.1.36). Catalysed by phosphopantothenoylcysteine decarboxylase / phosphopantothenate---cysteine ligase: I137_18390.
4) Pantetheine 4'-phosphate <=> Dephospho-CoA. ATP + Pantetheine 4'-phosphate <=> Diphosphate + Dephospho-CoA (R03035, EC 2.7.7.3). Catalysed by pantetheine-phosphate adenylyltransferase: coaD (I137_18415).
5) Dephospho-CoA => CoA. ATP + Dephospho-CoA <=> ADP + CoA (R00130, EC 2.7.1.24). Catalysed by dephospho-CoA kinase: coaE (I137_00670).

Further reactions
- Pantetheine 4'-phosphate <=> Dephospho-CoA. Dephospho-CoA + H2O <=> Pantetheine 4'-phosphate + AMP (R03036, EC 3.6.1.9). Catalysed by nucleoside triphosphate diphosphatase: mazG (I137_14065).
- CoA + Apo-[acyl-carrier protein] => Acyl-carrier protein + Adenosine 3',5'-bisphosphate. CoA + Apo-[acyl-carrier protein] <=> Adenosine 3',5'-bisphosphate + Acyl-carrier protein (R01625, EC 2.7.8.7, 2.7.8.-). Catalysed by holo-[acyl-carrier protein] synthase: acpS (I137_01360); 4'-phosphopantetheinyl transferase: I137_19120.
- Acyl-carrier protein => Pantetheine 4'-phosphate + Apo-[acyl-carrier protein]. Acyl-carrier protein + H2O <=> Pantetheine 4'-phosphate + Apo-[acyl-carrier protein] (R01623, EC 3.1.4.14). Catalysed by acyl carrier protein phosphodiesterase: I137_11685.
- Pyruvate => (S)-2-Acetolactate. (S)-2-Acetolactate + CO2 <=> 2 Pyruvate (R00226, EC 2.2.1.6). Catalysed by acetolactate synthase I/II/III large subunit: I137_16900, I137_18105; acetolactate synthase I/III small subunit: ilvH (I137_00550), I137_18110; acetolactate synthase II small subunit: ilvM (I137_16895).
- (S)-2-Acetolactate => (R)-2,3-Dihydroxy-3-methylbutanoate. (R)-2,3-Dihydroxy-3-methylbutanoate + NADP+ <=> (S)-2-Acetolactate + NADPH + H+ (R04439, EC 1.1.1.86). Catalysed by ketol-acid reductoisomerase: I137_16860.
- (R)-2,3-Dihydroxy-3-methylbutanoate => 3-Methyl-2-oxobutanoic acid. (R)-2,3-Dihydroxy-3-methylbutanoate <=> 3-Methyl-2-oxobutanoic acid + H2O (R04441, EC 4.2.1.9). Catalysed by dihydroxy-acid dehydratase: I137_16885, I137_19360.
- 5,6-Dihydrouracil <=> Uracil. 5,6-Dihydrouracil + NAD+ <=> Uracil + NADH + H+ (R00977, EC 1.3.1.1). Catalysed by dihydropyrimidine dehydrogenase (NAD+) subunit PreT: I137_03195; dihydropyrimidine dehydrogenase (NAD+) subunit PreA: I137_03190.
- Pantetheine => Pantetheine 4'-phosphate. ATP + Pantetheine <=> ADP + Pantetheine 4'-phosphate (R02971, EC 2.7.1.33). Catalysed by type I pantothenate kinase: I137_16455.
- N-((R)-Pantothenoyl)-L-cysteine => (R)-4'-Phosphopantothenoyl-L-cysteine. ATP + N-((R)-Pantothenoyl)-L-cysteine <=> ADP + (R)-4'-Phosphopantothenoyl-L-cysteine (R04391, EC 2.7.1.33). Catalysed by type I pantothenate kinase: I137_16455.

Modules complete in this genome
- Valine/isoleucine biosynthesis, pyruvate => valine / 2-oxobutanoate => isoleucine (M00019)
- Pantothenate biosynthesis, valine/L-aspartate => pantothenate (M00119)
- Coenzyme A biosynthesis, pantothenate => CoA (M00120)
